Fatty acid metabolism - Neisseria animaloris
KEGG pathway nani01212
Organism: Neisseria animaloris (Prokaryotes > Bacteria > Betaproteobacteria > Neisseria)
Genes are placed on KEGG's reference pathway by orthology. The organism may not use every step.
Class: Pathway map

[Fatty acid biosynthesis, elongation (module M00083, complete in this genome)]
(1) Acetyl-[acyl-carrier protein] + Malonyl-[acyl-carrier protein] => Acetoacetyl-[acp]. Acetyl-[acyl-carrier protein] + Malonyl-[acyl-carrier protein] <=> Acetoacetyl-[acp] + CO2 + Acyl-carrier protein (R04355, EC 2.3.1.179, 2.3.1.41). Catalysed by 3-oxoacyl-[acyl-carrier-protein] synthase I: fabF2_2 (NCTC12227_00905); 3-oxoacyl-[acyl-carrier-protein] synthase II: fabF (NCTC12227_00111), fabF2_1 (NCTC12227_00902).
(2) Acetoacetyl-[acp] => (3R)-3-Hydroxybutanoyl-[acyl-carrier protein]. (3R)-3-Hydroxybutanoyl-[acyl-carrier protein] + NADP+ <=> Acetoacetyl-[acp] + NADPH + H+ (R04533, EC 1.1.1.100). Catalysed by 3-oxoacyl-[acyl-carrier protein] reductase: fabG_1 (NCTC12227_00145), fabG-1 (NCTC12227_00903), fabG_3 (NCTC12227_01540).
(3) (3R)-3-Hydroxybutanoyl-[acyl-carrier protein] => But-2-enoyl-[acyl-carrier protein]. (3R)-3-Hydroxybutanoyl-[acyl-carrier protein] <=> But-2-enoyl-[acyl-carrier protein] + H2O (R04428, EC 4.2.1.59). Catalysed by 3-hydroxyacyl-[acyl-carrier-protein] dehydratase: fabZ (NCTC12227_02115).
(4) But-2-enoyl-[acyl-carrier protein] => Butyryl-[acp]. Butyryl-[acp] + NAD+ <=> But-2-enoyl-[acyl-carrier protein] + NADH + H+ (R04429, EC 1.3.1.9). Catalysed by enoyl-[acyl-carrier protein] reductase I: fabI (NCTC12227_00336). Alternatively: Butyryl-[acp] + NADP+ <=> But-2-enoyl-[acyl-carrier protein] + NADPH + H+ (R04430, EC 1.3.1.10). Catalysed by enoyl-[acyl-carrier protein] reductase I: fabI.
(5) Butyryl-[acp] + Malonyl-[acyl-carrier protein] => 3-Oxohexanoyl-[acp]. Butyryl-[acp] + Malonyl-[acyl-carrier protein] <=> 3-Oxohexanoyl-[acp] + CO2 + Acyl-carrier protein (R04952, EC 2.3.1.179, 2.3.1.41). Catalysed by 3-oxoacyl-[acyl-carrier-protein] synthase I: fabF2_2; 3-oxoacyl-[acyl-carrier-protein] synthase II: fabF, fabF2_1.
(6) 3-Oxohexanoyl-[acp] => (3R)-3-Hydroxyhexanoyl-[acyl-carrier protein]. (3R)-3-Hydroxyhexanoyl-[acyl-carrier protein] + NADP+ <=> 3-Oxohexanoyl-[acp] + NADPH + H+ (R04953, EC 1.1.1.100). Catalysed by 3-oxoacyl-[acyl-carrier protein] reductase: fabG_1, fabG-1, fabG_3.
(7) (3R)-3-Hydroxyhexanoyl-[acyl-carrier protein] => trans-Hex-2-enoyl-[acp]. (3R)-3-Hydroxyhexanoyl-[acyl-carrier protein] <=> trans-Hex-2-enoyl-[acp] + H2O (R04954, EC 4.2.1.59). Catalysed by 3-hydroxyacyl-[acyl-carrier-protein] dehydratase: fabZ.
(8) trans-Hex-2-enoyl-[acp] => Hexanoyl-[acp]. Hexanoyl-[acp] + NAD+ <=> trans-Hex-2-enoyl-[acp] + NADH + H+ (R04955, EC 1.3.1.9). Catalysed by enoyl-[acyl-carrier protein] reductase I: fabI. Alternatively: Hexanoyl-[acp] + NADP+ <=> trans-Hex-2-enoyl-[acp] + NADPH + H+ (R04956, EC 1.3.1.10). Catalysed by enoyl-[acyl-carrier protein] reductase I: fabI.
(9) Hexanoyl-[acp] + Malonyl-[acyl-carrier protein] => 3-Oxooctanoyl-[acp]. Hexanoyl-[acp] + Malonyl-[acyl-carrier protein] <=> 3-Oxooctanoyl-[acp] + CO2 + Acyl-carrier protein (R04957, EC 2.3.1.179, 2.3.1.41). Catalysed by 3-oxoacyl-[acyl-carrier-protein] synthase I: fabF2_2; 3-oxoacyl-[acyl-carrier-protein] synthase II: fabF, fabF2_1.
(10) 3-Oxooctanoyl-[acp] => (3R)-3-Hydroxyoctanoyl-[acyl-carrier protein]. (3R)-3-Hydroxyoctanoyl-[acyl-carrier protein] + NADP+ <=> 3-Oxooctanoyl-[acp] + NADPH + H+ (R04536, EC 1.1.1.100). Catalysed by 3-oxoacyl-[acyl-carrier protein] reductase: fabG_1, fabG-1, fabG_3.
(11) (3R)-3-Hydroxyoctanoyl-[acyl-carrier protein] => trans-Oct-2-enoyl-[acp]. (3R)-3-Hydroxyoctanoyl-[acyl-carrier protein] <=> trans-Oct-2-enoyl-[acp] + H2O (R04537, EC 4.2.1.59). Catalysed by 3-hydroxyacyl-[acyl-carrier-protein] dehydratase: fabZ.
(12) trans-Oct-2-enoyl-[acp] => Octanoyl-[acp]. Octanoyl-[acp] + NAD+ <=> trans-Oct-2-enoyl-[acp] + NADH + H+ (R04958, EC 1.3.1.9). Catalysed by enoyl-[acyl-carrier protein] reductase I: fabI. Alternatively: Octanoyl-[acp] + NADP+ <=> trans-Oct-2-enoyl-[acp] + NADPH + H+ (R04959, EC 1.3.1.10). Catalysed by enoyl-[acyl-carrier protein] reductase I: fabI.
(13) Octanoyl-[acp] + Malonyl-[acyl-carrier protein] => 3-Oxodecanoyl-[acp]. Octanoyl-[acp] + Malonyl-[acyl-carrier protein] <=> 3-Oxodecanoyl-[acp] + CO2 + Acyl-carrier protein (R04960, EC 2.3.1.179, 2.3.1.41). Catalysed by 3-oxoacyl-[acyl-carrier-protein] synthase I: fabF2_2; 3-oxoacyl-[acyl-carrier-protein] synthase II: fabF, fabF2_1.
(14) 3-Oxodecanoyl-[acp] => (3R)-3-Hydroxydecanoyl-[acyl-carrier protein]. (3R)-3-Hydroxydecanoyl-[acyl-carrier protein] + NADP+ <=> 3-Oxodecanoyl-[acp] + NADPH (R04534, EC 1.1.1.100). Catalysed by 3-oxoacyl-[acyl-carrier protein] reductase: fabG_1, fabG-1, fabG_3.
(15) (3R)-3-Hydroxydecanoyl-[acyl-carrier protein] => trans-Dec-2-enoyl-[acp]. (3R)-3-Hydroxydecanoyl-[acyl-carrier protein] <=> trans-Dec-2-enoyl-[acp] + H2O (R04535, EC 4.2.1.59). Catalysed by 3-hydroxyacyl-[acyl-carrier-protein] dehydratase: fabZ.
(16) trans-Dec-2-enoyl-[acp] => Decanoyl-[acp]. Decanoyl-[acp] + NAD+ <=> trans-Dec-2-enoyl-[acp] + NADH + H+ (R04961, EC 1.3.1.9). Catalysed by enoyl-[acyl-carrier protein] reductase I: fabI. Alternatively: Decanoyl-[acp] + NADP+ <=> trans-Dec-2-enoyl-[acp] + NADPH + H+ (R04962, EC 1.3.1.10). Catalysed by enoyl-[acyl-carrier protein] reductase I: fabI.
(17) Decanoyl-[acp] + Malonyl-[acyl-carrier protein] => 3-Oxododecanoyl-[acp]. Decanoyl-[acp] + Malonyl-[acyl-carrier protein] <=> 3-Oxododecanoyl-[acp] + CO2 + Acyl-carrier protein (R04963, EC 2.3.1.179, 2.3.1.41). Catalysed by 3-oxoacyl-[acyl-carrier-protein] synthase I: fabF2_2; 3-oxoacyl-[acyl-carrier-protein] synthase II: fabF, fabF2_1.
(18) 3-Oxododecanoyl-[acp] => (3R)-3-Hydroxydodecanoyl-[acyl-carrier protein]. (3R)-3-Hydroxydodecanoyl-[acyl-carrier protein] + NADP+ <=> 3-Oxododecanoyl-[acp] + NADPH + H+ (R04964, EC 1.1.1.100). Catalysed by 3-oxoacyl-[acyl-carrier protein] reductase: fabG_1, fabG-1, fabG_3.
(19) (3R)-3-Hydroxydodecanoyl-[acyl-carrier protein] => trans-Dodec-2-enoyl-[acp]. (3R)-3-Hydroxydodecanoyl-[acyl-carrier protein] <=> trans-Dodec-2-enoyl-[acp] + H2O (R04965, EC 4.2.1.59). Catalysed by 3-hydroxyacyl-[acyl-carrier-protein] dehydratase: fabZ.
(20) trans-Dodec-2-enoyl-[acp] => Dodecanoyl-[acyl-carrier protein]. Dodecanoyl-[acyl-carrier protein] + NAD+ <=> trans-Dodec-2-enoyl-[acp] + NADH + H+ (R04724, EC 1.3.1.9). Catalysed by enoyl-[acyl-carrier protein] reductase I: fabI. Alternatively: Dodecanoyl-[acyl-carrier protein] + NADP+ <=> trans-Dodec-2-enoyl-[acp] + NADPH + H+ (R04725, EC 1.3.1.10). Catalysed by enoyl-[acyl-carrier protein] reductase I: fabI.
(21) Dodecanoyl-[acyl-carrier protein] + Malonyl-[acyl-carrier protein] => 3-Oxotetradecanoyl-[acp]. Dodecanoyl-[acyl-carrier protein] + Malonyl-[acyl-carrier protein] <=> 3-Oxotetradecanoyl-[acp] + CO2 + Acyl-carrier protein (R04726, EC 2.3.1.179, 2.3.1.41). Catalysed by 3-oxoacyl-[acyl-carrier-protein] synthase I: fabF2_2; 3-oxoacyl-[acyl-carrier-protein] synthase II: fabF, fabF2_1.
(22) 3-Oxotetradecanoyl-[acp] => (3R)-3-Hydroxytetradecanoyl-[acyl-carrier protein]. (3R)-3-Hydroxytetradecanoyl-[acyl-carrier protein] + NADP+ <=> 3-Oxotetradecanoyl-[acp] + NADPH + H+ (R04566, EC 1.1.1.100). Catalysed by 3-oxoacyl-[acyl-carrier protein] reductase: fabG_1, fabG-1, fabG_3.
(23) (3R)-3-Hydroxytetradecanoyl-[acyl-carrier protein] => trans-Tetradec-2-enoyl-[acp]. (3R)-3-Hydroxytetradecanoyl-[acyl-carrier protein] <=> trans-Tetradec-2-enoyl-[acp] + H2O (R04568, EC 4.2.1.59). Catalysed by 3-hydroxyacyl-[acyl-carrier-protein] dehydratase: fabZ.
(24) trans-Tetradec-2-enoyl-[acp] => Tetradecanoyl-[acp]. Tetradecanoyl-[acp] + NAD+ <=> trans-Tetradec-2-enoyl-[acp] + NADH + H+ (R04966, EC 1.3.1.9). Catalysed by enoyl-[acyl-carrier protein] reductase I: fabI. Alternatively: Tetradecanoyl-[acp] + NADP+ <=> trans-Tetradec-2-enoyl-[acp] + NADPH + H+ (R04967, EC 1.3.1.10). Catalysed by enoyl-[acyl-carrier protein] reductase I: fabI.
(25) Tetradecanoyl-[acp] + Malonyl-[acyl-carrier protein] => 3-Oxohexadecanoyl-[acp]. Tetradecanoyl-[acp] + Malonyl-[acyl-carrier protein] <=> 3-Oxohexadecanoyl-[acp] + CO2 + Acyl-carrier protein (R04968, EC 2.3.1.179, 2.3.1.41). Catalysed by 3-oxoacyl-[acyl-carrier-protein] synthase I: fabF2_2; 3-oxoacyl-[acyl-carrier-protein] synthase II: fabF, fabF2_1.
(26) 3-Oxohexadecanoyl-[acp] => (3R)-3-Hydroxypalmitoyl-[acyl-carrier protein]. (3R)-3-Hydroxypalmitoyl-[acyl-carrier protein] + NADP+ <=> 3-Oxohexadecanoyl-[acp] + NADPH + H+ (R04543, EC 1.1.1.100). Catalysed by 3-oxoacyl-[acyl-carrier protein] reductase: fabG_1, fabG-1, fabG_3.
(27) (3R)-3-Hydroxypalmitoyl-[acyl-carrier protein] => trans-Hexadec-2-enoyl-[acp]. (3R)-3-Hydroxypalmitoyl-[acyl-carrier protein] <=> trans-Hexadec-2-enoyl-[acp] + H2O (R04544, EC 4.2.1.59). Catalysed by 3-hydroxyacyl-[acyl-carrier-protein] dehydratase: fabZ.
(28) trans-Hexadec-2-enoyl-[acp] => Hexadecanoyl-[acp]. Hexadecanoyl-[acp] + NAD+ <=> trans-Hexadec-2-enoyl-[acp] + NADH + H+ (R04969, EC 1.3.1.9). Catalysed by enoyl-[acyl-carrier protein] reductase I: fabI. Alternatively: Hexadecanoyl-[acp] + NADP+ <=> trans-Hexadec-2-enoyl-[acp] + NADPH + H+ (R04970, EC 1.3.1.10). Catalysed by enoyl-[acyl-carrier protein] reductase I: fabI.

[Fatty acid biosynthesis, initiation (module M00082, complete in this genome)]
(1) Acetyl-CoA => Malonyl-CoA. ATP + Acetyl-CoA + HCO3- <=> ADP + Orthophosphate + Malonyl-CoA (R00742, EC 6.4.1.2). Catalysed by acetyl-CoA carboxylase, biotin carboxylase subunit: accC (NCTC12227_01690); acetyl-CoA carboxylase carboxyl transferase subunit alpha: accA (NCTC12227_00907); acetyl-CoA carboxylase carboxyl transferase subunit beta: accD (NCTC12227_01267); acetyl-CoA carboxylase biotin carboxyl carrier protein: accB (NCTC12227_01689).
(2) Malonyl-CoA => Malonyl-[acyl-carrier protein]. Malonyl-CoA + Acyl-carrier protein <=> CoA + Malonyl-[acyl-carrier protein] (R01626, EC 2.3.1.39). Catalysed by [acyl-carrier-protein] S-malonyltransferase: fabD (NCTC12227_01539).
(3) From the substrate of step 1: Acetyl-CoA => Acetyl-[acyl-carrier protein]. Reaction R01624. No gene is listed for this step.
(4) Acetyl-[acyl-carrier protein] + Malonyl-[acyl-carrier protein] => Acetoacetyl-[acp]. Reaction R04355 (fabF2_2, fabF, fabF2_1), as in step 1 of module M00083.
- Alternative to steps 3-4: Acetyl-CoA + Malonyl-[acyl-carrier protein] => Acetoacetyl-[acp]. Acetyl-CoA + Malonyl-[acyl-carrier protein] <=> Acetoacetyl-[acp] + CoA + CO2 (R10707, EC 2.3.1.180). Catalysed by 3-oxoacyl-[acyl-carrier-protein] synthase III: fabH (NCTC12227_01537).

[Further reactions]
- 3-Oxohexanoyl-CoA <=> Butanoyl-CoA + Acetyl-CoA. Acetyl-CoA + Butanoyl-CoA <=> CoA + 3-Oxohexanoyl-CoA (R01177, EC 2.3.1.9). Catalysed by acetyl-CoA C-acetyltransferase: thlA (NCTC12227_01490).
- Acetoacetyl-CoA <=> Acetyl-CoA. 2 Acetyl-CoA <=> CoA + Acetoacetyl-CoA (R00238, EC 2.3.1.9). Catalysed by acetyl-CoA C-acetyltransferase: thlA.
- Hexadecanoic acid => Palmitoyl-CoA. ATP + Hexadecanoic acid + CoA <=> AMP + Palmitoyl-CoA + Diphosphate (R01280, EC 6.2.1.3). Catalysed by long-chain-fatty-acid---CoA ligase: fadD (NCTC12227_01008).
- Hexadecanoyl-[acp] => 3-Oxostearoyl-[acp]. Hexadecanoyl-[acp] + Malonyl-[acyl-carrier protein] <=> 3-Oxostearoyl-[acp] + Acyl-carrier protein + CO2 (R07762, EC 2.3.1.179, 2.3.1.41). Catalysed by 3-oxoacyl-[acyl-carrier-protein] synthase I: fabF2_2; 3-oxoacyl-[acyl-carrier-protein] synthase II: fabF, fabF2_1.
- 3-Oxostearoyl-[acp] => (3R)-3-Hydroxyoctadecanoyl-[acyl-carrier protein]. 3-Oxostearoyl-[acp] + NADPH + H+ <=> (3R)-3-Hydroxyoctadecanoyl-[acyl-carrier protein] + NADP+ (R07763, EC 1.1.1.100). Catalysed by 3-oxoacyl-[acyl-carrier protein] reductase: fabG_1, fabG-1, fabG_3.
- (3R)-3-Hydroxyoctadecanoyl-[acyl-carrier protein] => (2E)-Octadecenoyl-[acp]. (3R)-3-Hydroxyoctadecanoyl-[acyl-carrier protein] <=> (2E)-Octadecenoyl-[acp] + H2O (R07764, EC 2.3.1.-, 4.2.1.-). Catalysed by 3-hydroxyacyl-[acyl-carrier-protein] dehydratase: fabZ.
- (2E)-Octadecenoyl-[acp] => Octadecanoyl-[acyl-carrier protein]. (2E)-Octadecenoyl-[acp] + NADH + H+ <=> Octadecanoyl-[acyl-carrier protein] + NAD+ (R07765, EC 1.3.1.9). Catalysed by enoyl-[acyl-carrier protein] reductase I: fabI.

[Modules complete in this genome]
- beta-Oxidation, acyl-CoA synthesis (M00086)
- Fatty acid biosynthesis, initiation (M00082)
- Fatty acid biosynthesis, elongation (M00083)
